synechococcus_standard_minmedia (Robaina/cgem_galapagos): Exchange and demand reactions
Organism: Synechococcus elongatus PCC 7942 = FACHB-805
33 reactions.

Boundary reactions, cytosol, leaves the system: Formate; Fumarate; 2-Oxoglutarate.
Boundary reactions, extracellular space, leaves the system: H2O; O2; Co2+; Zinc; Spermidine; Calcium; L-Arginine; L-Glutamine; Manganese; Putrescine; Fe2+; Copper; Potassium; Molybdate; Nickel; Sodium; Cyanate; Methanol; Chloride.
Boundary reactions, extracellular space, both ways: CO2; L-Leucine; Sulfate; Ammonium; Bicarbonate; Magnesium; Nitrate; Iron (Fe3+); H+; Phosphate; photon (420nm-440nm).